699035.5 (emmamglass/PATHGENN): Alanine, aspartate and glutamate metabolism
Organism: Clostridioides difficile M120
22 reactions and 41 genes.
The model file names no subsystems; reactions are grouped by the subsystem or pathway that their identifiers have in BiGG, VMH, KEGG or MetaCyc, so a group may be only a fragment of its pathway.
Identifiers like pdc:CDIF630_03000 are KEGG genes, often of other species, which seem to stand in for this genome's matching genes.

- 2-Oxosuccinamate + H2O ⇌ NH3 + Oxaloacetate in the cytosol. 2-Oxosuccinamate amidohydrolase (EC 3.5.1.-, 3.5.1.3), encoded by pdc:CDIF630_03000 or pdc:CDIF630_00615.
- 2-Oxoglutarate + L-Aspartate ⇌ L-Glutamate + Oxaloacetate in the cytosol. 2-oxoglutarate-glutamate aminotransferase (EC 2.6.1.1), encoded by pdc:CDIF630_03092 or cdf:CD630_01070 or cdf:CD630_13390.
- GABA + 2-Oxoglutarate ⇌ 4-Oxobutanoate + L-Glutamate in the cytosol. Gaba Transaminase (EC 2.6.1.19), encoded by cdf:CD630_21580.
- ATP + NH3 + L-Glutamate → ADP + Phosphate + L-Glutamine + H+ in the cytosol. Glutamate-Ammonia Ligase (EC 6.3.1.2), encoded by cdf:CD630_13430.
- H2O + L-Glutamine → NH3 + L-Glutamate in the cytosol. GLUN (EC 3.5.1.2, 3.5.1.38, 6.3.5.4), encoded by hht:F506_08165 or cdf:CD630_35880 or cdf:CD630_35890 or cdc:CD196_3382 or cdf:CD630_35910 or ctc:CTC_01706 or haxi:HAALTHF_04080n or cdf:CD630_05580.
- L-Glutamine + D-fructose-6-phosphate ⇌ L-Glutamate + D-Glucosamine phosphate in the cytosol. Glucosamine--Fructose-6-Phosphate Aminotransferase (Isomerizing) (EC 2.6.1.16), encoded by cdc:CD196_0132 or mas:Mahau_0167 or bprl:CL2_10100.
- 2-Oxoglutarate + L-Alanine ⇌ Pyruvate + L-Glutamate in the cytosol. ALT (EC 2.6.1.2), encoded by bbp:BBPR_0840.
- L-Alanine + Glyoxalate ⇌ Pyruvate + Glycine in the cytosol. Alanine--Glyoxylate Aminotransferase (EC 2.6.1.44), encoded by cex:CSE_12940 or pcl:Pcal_1612.
- H2O + NAD + L-Alanine ⇌ NADH + NH3 + Pyruvate + H+ in the cytosol. L-Alanine:NAD+ oxidoreductase (deaminating) (EC 1.4.1.1), encoded by meq:MSWHS_0874.
- H2O + NAD + L-Glutamate ⇌ NADH + NH3 + 2-Oxoglutarate + H+ in the cytosol. L-Glutamate:NAD+ oxidoreductase (deaminating) (EC 1.4.1.2, 1.4.1.3, 1.4.1.4), encoded by cdf:CD630_01790.
- 2-Oxoglutaramate + H2O ⇌ NH3 + 2-Oxoglutarate in the cytosol. 2-Oxoglutaramate amidohydrolase (EC 3.5.1.-, 3.5.1.111, 3.5.1.3), encoded by pdc:CDIF630_03000 or pdc:CDIF630_00615.
- NADP + 2 L-Glutamate ⇌ NADPH + 2-Oxoglutarate + L-Glutamine + H+ in the cytosol. GOGAT (EC 1.4.1.13), encoded by cdf:CD630_15370 or phx:KGNDJEFE_01414.
- H2O + NADP + L-Glutamate ⇌ NADPH + NH3 + 2-Oxoglutarate + H+ in the cytosol. Glutamate Dehydrogenase 2 (EC 1.4.1.3, 1.4.1.4), encoded by cdf:CD630_15370 or phx:KGNDJEFE_01414 or mbj:KQ51_01037.
- H2O + ATP + L-Aspartate + L-Glutamine → PPi + AMP + L-Glutamate + 2 H+ + L-Asparagine in the cytosol. AS (EC 6.3.5.4), encoded by cdf:CD630_16320 or cdc:CD196_0376.
- L-Asparagine + H2O → NH3 + L-Aspartate in the cytosol. ASNN (EC 3.5.1.1, 3.5.1.38), encoded by lec:LGMK_02530 or cdf:CD630_25160 or hht:F506_08165 or oan:Oant_0630.
- L-Aspartate ⇌ NH3 + Fumarate in the cytosol. L-Aspartate ammonia-lyase (EC 3.5.1.38, 4.3.1.1), encoded by nev:NTE_00759 or caby:Cabys_2095 or slr:L21SP2_1966.
- L-Argininosuccinate ⇌ L-Arginine + Fumarate in the cytosol. 2-(Nomega-L-arginino)succinate arginine-lyase (fumarate-forming) (EC 4.3.2.1), encoded by cdf:CD630_25000.
- L-Aspartate ⇌ D-Aspartate in the cytosol. Aspartate Racemase (EC 5.1.1.13), encoded by cdc:CD196_1898 or cdc:CD196_2111.
- ATP + NH3 + L-Aspartate → PPi + AMP + 2 H+ + L-Asparagine in the cytosol. L-Aspartate:ammonia ligase (AMP-forming) (EC 6.3.1.1, 6.3.5.4), encoded by cdf:CD630_26950.
- H2O + O2 + L-Aspartate → NH3 + H2O2 + Oxaloacetate in the cytosol. L-ASPARTATE-OXIDASE-RXN (EC 1.4.3.16, 1.4.3.2), encoded by cdf:CD630_23710.
- L-Aspartate + H+ → CO2 + L-Alanine in the cytosol. L-Aspartate 4-Carboxy-Lyase (L-Alanine-Forming) (EC 4.1.1.12), encoded by cdf:CD630_25150.
- ATP + L-Aspartate + Citrulline → PPi + AMP + 2 H+ + L-Argininosuccinate in the cytosol. ARGSS (EC 6.3.4.5), encoded by cdf:CD630_17850.